One subsystem of KBase model GCF_001685435.2, a genome-scale metabolic model of Salimicrobium jeotgali: 11 reactions and 18 genes.
The model file names no subsystems; reactions are grouped by the subsystem or pathway that their identifiers have in BiGG, VMH, KEGG or MetaCyc, so a group may be only a fragment of its pathway.

1. 5-Amino-2-oxopentanoate:2-oxoglutarate aminotransferase, EC 2.6.1.9
   2-Oxoglutarate + L-histidinol-phosphate ⇌ L-Glutamate + imidazole acetol-phosphate  (cytosol)
   Genes: AAV35_RS06215

2. 1-(5-phospho-D-ribosyl)-ATP:diphosphate phospho-alpha-D-ribosyl-transferase, EC 2.4.2.17
   ATP + PRPP → PPi + H+ + Phosphoribosyl-ATP  (cytosol)
   Genes: AAV35_RS03445 or AAV35_RS03440

3. Phosphoribosyl-ATP pyrophosphohydrolase, EC 3.6.1.31
   H2O + Phosphoribosyl-ATP → PPi + 2 H+ + Phosphoribosyl-AMP  (cytosol)
   Genes: AAV35_RS03475

4. 1-(5-phospho-D-ribosyl)-AMP 1,6-hydrolase, EC 3.5.4.19
   H2O + Phosphoribosyl-AMP ⇌ phosphoribosylformiminoaicar-phosphate  (cytosol)
   Genes: AAV35_RS03475

5. N-(5'-Phospho-D-ribosylformimino)-5-amino-1- (5''-phospho-D-ribosyl)-4-imidazolecarboxamide ketol-isomerase, EC 5.3.1.16
   H+ + phosphoribosylformiminoaicar-phosphate ⇌ phosphoribulosylformimino-AICAR-phosphate  (cytosol)
   Genes: AAV35_RS03465

6. Imidazole-glycerol-3-phosphate synthase, EC 2.4.2.-, 4.1.3.-, 4.3.2.10
   L-Glutamine + phosphoribulosylformimino-AICAR-phosphate → L-Glutamate + 2 H+ + D-erythro-imidazol-glycerol-phosphate + AICAR  (cytosol)
   Genes: AAV35_RS03470 and AAV35_RS03460

7. D-erythro-1-(Imidazol-4-yl)glycerol 3-phosphate hydro-lyase, EC 4.2.1.19
   D-erythro-imidazol-glycerol-phosphate → H2O + imidazole acetol-phosphate  (cytosol)
   Genes: AAV35_RS03455

8. L-Histidinol-phosphate phosphohydrolase, EC 3.1.3.15
   H2O + L-histidinol-phosphate → Phosphate + L-Histidinol  (cytosol)
   Genes: AAV35_RS00185 and AAV35_RS04595

9. L-Histidinol:NAD+ oxidoreductase, EC 1.1.1.23
   NAD + L-Histidinol ⇌ NADH + H+ + L-Histidinal  (cytosol)
   Genes: AAV35_RS03450

10. L-Histidinal:NAD+ oxidoreductase, EC 1.1.1.23
   H2O + NAD + L-Histidinal → NADH + 2 H+ + L-Histidine  (cytosol)
   Genes: AAV35_RS03450

11. Imidazole acetaldehyde:NAD+ oxidoreductase, EC 1.2.1.3
   H2O + NAD + Imidazole acetaldehyde → NADH + 2 H+ + 4-Imidazoleacetate  (cytosol)
   Genes: AAV35_RS05935 and AAV35_RS00735 and AAV35_RS09850 and AAV35_RS10880 and AAV35_RS12030 and AAV35_RS01615 and AAV35_RS07935

Genes: AAV35_RS06215, AAV35_RS03445, AAV35_RS03440, AAV35_RS00185, AAV35_RS04595, AAV35_RS03450, AAV35_RS03475, AAV35_RS03465, AAV35_RS03470, AAV35_RS03460, AAV35_RS05935, AAV35_RS00735, AAV35_RS09850, AAV35_RS10880, AAV35_RS12030, AAV35_RS01615, AAV35_RS07935, AAV35_RS03455

Subsystem: Histidine metabolism